iCTH665 (maranasgroup/iCTH669): Transport, extracellular
Organism: an organism or community that the file does not name
8 reactions and 15 genes.
The model file names no subsystems; reactions are grouped by the subsystem or pathway that their identifiers have in BiGG, VMH, KEGG or MetaCyc, so a group may be only a fragment of its pathway.

reaction | equation | compartment | EC | gene rule | PMID
H2O transport via diffusion | H2O_e [extracellular space] <=> H2O_c [cytosol] | several | - | - | -
ATPase | ATP_c [cytosol] + H2O_c [cytosol] + H plus c [cytosol] => ADP_c [cytosol] + 2 H plus e [extracellular space] + Phosphate_c [cytosol] | several | 3.6.1.3, 3.6.1.5, 3.6.1.8, 3.6.1.15, 7.1.2.2 | GenBank_ATP_synthase_F1,_alpha_subunit_Clo1313_0193 or GenBank_ATP_synthase_F1,_beta_subunit_Clo1313_0195 or GenBank_H+transporting_two__sector_ATPase_alpha/beta_subunit_central_region_Clo1313_2940 or GenBank_V__type_ATPase_116_kDa_subunit_Clo1313_2935 or GenBank_H+transporting_two__sector_ATPase_E_subunit_Clo1313_2937 or GenBank_H+transporting_two__sector_ATPase_alpha/beta_subunit_central_region_Clo1313_2941 or GenBank_non__canonical_purine_NTP_pyrophosphatase,_rdgB/HAM1_family_Clo1313_2044 or GenBank_hypothetical_protein_Clo1313_2934 or GenBank_ATPase_associated_with_various_cellular_activities_AAA_3_Clo1313_1159 or GenBank_GTP__binding_protein_YchF_Clo1313_1342 or GenBank_ATPase_associated_with_various_cellular_activities_AAA_3_Clo1313_1076 or GenBank_AAA_ATPase_central_domain_protein_Clo1313_2950 or GenBank_ATPase_associated_with_various_cellular_activities_AAA_3_Clo1313_1976 | -
Citrate reversible transport via abc system | ATP_c [cytosol] + Citrate_c [extracellular space] + H2O_c [cytosol] <=> ADP_c [cytosol] + Citrate_c [cytosol] + H plus c [cytosol] + Phosphate_c [cytosol] | several | - | GenBank_Citrate_transporter_Clo1313_0682 | -
CO2 transporter via diffusion | CO2_e [extracellular space] <=> CO2_c [cytosol] | several | - | - | -
Isobutyl alcohol transport extracellular | Isobutyl alcohol c [cytosol] <=> Isobutyl alcohol e [extracellular space] | several | - | - | -
Xylitol transport via passive diffusion | Xylitol_e [extracellular space] <=> Xylitol_c [cytosol] | several | - | - | -
Ethanol transport via diffusion | Ethanol_c [cytosol] <=> Ethanol_e [extracellular space] | several | - | - | -
sodium/calcium antiport | Ca2 plus e [extracellular space] + Na plus c [cytosol] <=> Ca2 plus c [cytosol] + Na plus e [extracellular space] | several | - | GenBank_sodium/calcium_exchanger_membrane_region_Clo1313_0724 | -

Genes: GenBank_ATP_synthase_F1,_alpha_subunit_Clo1313_0193, GenBank_ATP_synthase_F1,_beta_subunit_Clo1313_0195, GenBank_H+transporting_two__sector_ATPase_alpha/beta_subunit_central_region_Clo1313_2940, GenBank_V__type_ATPase_116_kDa_subunit_Clo1313_2935, GenBank_H+transporting_two__sector_ATPase_E_subunit_Clo1313_2937, GenBank_H+transporting_two__sector_ATPase_alpha/beta_subunit_central_region_Clo1313_2941, GenBank_non__canonical_purine_NTP_pyrophosphatase,_rdgB/HAM1_family_Clo1313_2044, GenBank_hypothetical_protein_Clo1313_2934, GenBank_ATPase_associated_with_various_cellular_activities_AAA_3_Clo1313_1159, GenBank_GTP__binding_protein_YchF_Clo1313_1342, GenBank_ATPase_associated_with_various_cellular_activities_AAA_3_Clo1313_1076, GenBank_AAA_ATPase_central_domain_protein_Clo1313_2950, GenBank_ATPase_associated_with_various_cellular_activities_AAA_3_Clo1313_1976, GenBank_Citrate_transporter_Clo1313_0682, GenBank_sodium/calcium_exchanger_membrane_region_Clo1313_0724